Organism: Caenorhabditis elegans
Category: Metabolic

Reactions
1. NADH + Dihydroxyacetone phosphate + Hydrogen Ion => NAD + Glycerol 3-phosphate; catalyst: Glycerol-3-phosphate dehydrogenase [NAD(+)], cytoplasmic (gpdh-2)
2. Isoheptadecanoyl-CoA + Glycerol 3-phosphate => Coenzyme A + LPA(i-17:0/0:0); catalyst: Probable glycerol-3-phosphate acyltransferase, mitochondrial (acl-6)
3. Transport: LPA(i-17:0/0:0) [Mitochondrial Outer Membrane] => LPA(i-17:0/0:0) [Endoplasmic Reticulum Membrane]
4. LPA(i-17:0/0:0) + Arachidonyl-CoA => Coenzyme A + PA(i-17:0/20:4(5Z,8Z,11Z,14Z)); catalyst: Putative 1-acyl-sn-glycerol-3-phosphate acyltransferase acl-1 (acl-1)
5. Water + PA(i-17:0/20:4(5Z,8Z,11Z,14Z)) => DG(i-17:0/20:4(5Z,8Z,11Z,14Z)/0:0) + Phosphate; catalyst: LiPIN (Mammalian lipodystrophy associated) homolog (lpin-1)
6. Arachidonyl-CoA + DG(i-17:0/20:4(5Z,8Z,11Z,14Z)/0:0) => Coenzyme A + TG(i-17:0/20:4(5Z,8Z,11Z,14Z)/20:4(5Z,8Z,11Z,14Z)); catalyst: O-acyltransferase (mboa-2)

Linked pathways
Glycolysis via Dihydroxyacetone phosphate

Proteins
Probable glycerol-3-phosphate dehydrogenase 2 (gpdh-2, P34517); O-acyltransferase (mboa-2, Q9NCE1); LiPIN (Mammalian lipodystrophy associated) homolog (lpin-1, Q9XXT5); Putative 1-acyl-sn-glycerol-3-phosphate acyltransferase acl-1 (acl-1, Q93841); Probable glycerol-3-phosphate acyltransferase, mitochondrial (acl-6, Q22949)

Metabolites
Arachidonyl-CoA; Coenzyme A; DG(i-17:0/20:4(5Z,8Z,11Z,14Z)/0:0); Dihydroxyacetone phosphate; Glycerol 3-phosphate; Hydrogen Ion; Isoheptadecanoyl-CoA; LPA(i-17:0/0:0); NAD; NADH; PA(i-17:0/20:4(5Z,8Z,11Z,14Z)); Phosphate; TG(i-17:0/20:4(5Z,8Z,11Z,14Z)/20:4(5Z,8Z,11Z,14Z)); Water

Summary
A triglyceride (TG, triacylglycerol, TAG, or triacylglyceride) is an ester derived from glycerol and three fatty acids. Triglycerides are the main constituents of body fat in humans and other animals, as well as vegetable fat (Wikipedia). De novo biosynthesis of triglycerides is also known as the phosphatidic acid pathway. All membrane-localized enzymes are coloured dark green in the image. First, dihydroxyacetone phosphate (or glycerone phosphate) from glycolysis is used by the cytoplasmic enzyme glycerol-3-phosphate dehydrogenase [NAD(+)] to synthesize sn-glycerol 3-phosphate. Second, the mitochondrial outer membrane enzyme glycerol-3-phosphate acyltransferase esterifies an acyl-group to the sn-1 position of sn-glycerol 3-phosphate to form 1-acyl-sn-glycerol 3-phosphate (lysophosphatidic acid or LPA). The next three steps are localized to the endoplasmic reticulum membrane. The enzyme 1-acyl-sn-glycerol-3-phosphate acyltransferase converts LPA into phosphatidic acid (1,2-diacyl-sn-glycerol 3-phosphate) by esterifying an acyl-group to the sn-2 position of the glycerol backbone. Next, phosphatidate phosphatase catalyzes the conversion of phosphatidic acid into diacylglycerol. Last, the enzyme diacylglycerol O-acyltransferase synthesizes triacylglycerol from diacylglycerol and a fatty acyl-CoA.

Pathway: De Novo Triacylglycerol Biosynthesis TG(i-17:0/20:4(5Z,8Z,11Z,14Z)/20:4(5Z,8Z,11Z,14Z)) (SMP0086034, PW087053)